AGORA2 Escherichia coli P0299438 10: Transport, periplasmatic (part 3 of 6)
Organism: Escherichia coli P0299438 10
1141 reactions.

- crotonobetaine [extracellular space] <-> crotonobetaine [periplasm]. crotonobetaine diffusion extracellular to periplasm, no gene assigned.
- crotonobetaine [cytosol] -> crotonobetaine [periplasm]. Crotonobetaine transport, periplasmatic, no gene assigned.
- Cu2+ [extracellular space] <-> Cu2+ [periplasm]. Cu2+ diffusion extracellular to periplasm, no gene assigned.
- ATP [cytosol] + Cu2+ [periplasm] + H2O [cytosol] -> ADP [cytosol] + Cu2+ [cytosol] + H+ [cytosol] + phosphate [cytosol]. Copper transport via ABC system, periplasmatic, no gene assigned.
- ATP [cytosol] + Cu2+ [cytosol] + H2O [cytosol] -> ADP [cytosol] + Cu2+ [periplasm] + H+ [cytosol] + phosphate [cytosol]. Copper export via ATPase, periplasmatic, no gene assigned.
- cerivastatin-M1-glucuronide [extracellular space] <-> cerivastatin-M1-glucuronide [periplasm]. cerivastatin-M1-glucuronide diffusion extracellular to periplasm, no gene assigned.
- cerivastatin-M1-glucuronide [periplasm] + H+ [periplasm] -> cerivastatin-M1-glucuronide [cytosol] + H+ [cytosol]. Glucuronate transport in via proton symport cerivastatin-M1-glucuronide, periplasmatic, no gene assigned.
- cerivastatin-M23-glucuronide [extracellular space] <-> cerivastatin-M23-glucuronide [periplasm]. cerivastatin-M23-glucuronide diffusion extracellular to periplasm, no gene assigned.
- cerivastatin-M23-glucuronide [periplasm] + H+ [periplasm] -> cerivastatin-M23-glucuronide [cytosol] + H+ [cytosol]. Glucuronate transport in via proton symport cerivastatin-M23-glucuronide, periplasmatic, no gene assigned.
- Cyanate [extracellular space] <-> Cyanate [periplasm]. Cyanate diffusion extracellular to periplasm, no gene assigned.
- Cyanate [periplasm] + H+ [periplasm] -> Cyanate [cytosol] + H+ [cytosol]. Cyanate transport via proton symport, periplasmatic, no gene assigned.
- Cytidine [extracellular space] <-> Cytidine [periplasm]. Cytidine diffusion extracellular to periplasm, no gene assigned.
- Cytidine [periplasm] + H+ [periplasm] -> Cytidine [cytosol] + H+ [cytosol]. cytidine transport in via proton symport, periplasmatic, no gene assigned.
- Cytidine [periplasm] + Sodium [periplasm] -> Cytidine [cytosol] + Sodium [cytosol]. Cytidine Transport in via Sodium Symport, periplasmatic, no gene assigned.
- Clonazepam [extracellular space] <-> Clonazepam [periplasm]. Clonazepam diffusion extracellular to periplasm, no gene assigned.
- Deaminated Amiodarone Glucuronide (M14) [extracellular space] <-> Deaminated Amiodarone Glucuronide (M14) [periplasm]. Deaminated Amiodarone Glucuronide (M14) diffusion extracellular to periplasm, no gene assigned.
- Deaminated Amiodarone Glucuronide (M14) [periplasm] + H+ [periplasm] -> Deaminated Amiodarone Glucuronide (M14) [cytosol] + H+ [cytosol]. Glucuronate transport in via proton symport Deaminated Amiodarone Glucuronide (M14), periplasmatic, no gene assigned.
- Deaminated Amiodarone (M5) [cytosol] -> Deaminated Amiodarone (M5) [periplasm]. beta-glucuronidase reaction product export Deaminated Amiodarone (M5), periplasmatic, no gene assigned.
- Deaminated Amiodarone (M5) [extracellular space] <-> Deaminated Amiodarone (M5) [periplasm]. Deaminated Amiodarone (M5) diffusion extracellular to periplasm, no gene assigned.
- 2-deoxyadenosine [extracellular space] <-> 2-deoxyadenosine [periplasm]. 2-deoxyadenosine diffusion extracellular to periplasm, no gene assigned.
- 2-deoxyadenosine [periplasm] + H+ [periplasm] <-> 2-deoxyadenosine [cytosol] + H+ [cytosol]. deoxyadenosine transport in via proton symport reversible, periplasmatic, no gene assigned.
- Diclofenac Acyl Glucuronide [extracellular space] <-> Diclofenac Acyl Glucuronide [periplasm]. Diclofenac Acyl Glucuronide diffusion extracellular to periplasm, no gene assigned.
- Diclofenac Acyl Glucuronide [periplasm] + H+ [periplasm] -> Diclofenac Acyl Glucuronide [cytosol] + H+ [cytosol]. Glucuronate transport in via proton symport Diclofenac Acyl Glucuronide, periplasmatic, no gene assigned.
- Diclofenac [cytosol] -> Diclofenac [periplasm]. beta-glucuronidase reaction product export Diclofenac, periplasmatic, no gene assigned.
- Diclofenac [extracellular space] <-> Diclofenac [periplasm]. Diclofenac diffusion extracellular to periplasm, no gene assigned.
- Deoxycytidine [extracellular space] <-> Deoxycytidine [periplasm]. Deoxycytidine diffusion extracellular to periplasm, no gene assigned.
- Deoxycytidine [periplasm] + H+ [periplasm] <-> Deoxycytidine [cytosol] + H+ [cytosol]. deoxycytidine transport in via proton symport reversible, periplasmatic, no gene assigned.
- Di-N-Desethylamiodarone Glucuronide Conjugate (DDEA_Glc) [extracellular space] <-> Di-N-Desethylamiodarone Glucuronide Conjugate (DDEA_Glc) [periplasm]. Di-N-Desethylamiodarone Glucuronide Conjugate (DDEA_Glc)  diffusion extracellular to periplasm, no gene assigned.
- Di-N-Desethylamiodarone Glucuronide Conjugate (DDEA_Glc) [periplasm] + H+ [periplasm] -> Di-N-Desethylamiodarone Glucuronide Conjugate (DDEA_Glc) [cytosol] + H+ [cytosol]. Glucuronate transport in via proton symport Di-N-Desethylamiodarone Glucuronide Conjugate (DDEA_Glc), periplasmatic, no gene assigned.
- Di-N-Desethylamiodarone (DDEA) [cytosol] -> Di-N-Desethylamiodarone (DDEA) [periplasm]. beta-glucuronidase reaction product export Di-N-Desethylamiodarone (DDEA), periplasmatic, no gene assigned.
- Di-N-Desethylamiodarone (DDEA) [extracellular space] <-> Di-N-Desethylamiodarone (DDEA) [periplasm]. Di-N-Desethylamiodarone (DDEA)  diffusion extracellular to periplasm, no gene assigned.
- Desmethylastemozole Glucuronide [extracellular space] <-> Desmethylastemozole Glucuronide [periplasm]. Desmethylastemozole Glucuronide diffusion extracellular to periplasm, no gene assigned.
- Desmethylastemozole Glucuronide [periplasm] + H+ [periplasm] -> Desmethylastemozole Glucuronide [cytosol] + H+ [cytosol]. Glucuronate transport in via proton symport Desmethylastemozole Glucuronide, periplasmatic, no gene assigned.
- Desmethylastemizole [cytosol] -> Desmethylastemizole [periplasm]. beta-glucuronidase reaction product export Desmethylastemizole, periplasmatic, no gene assigned.
- Desmethylastemizole [extracellular space] <-> Desmethylastemizole [periplasm]. Desmethylastemizole diffusion extracellular to periplasm, no gene assigned.
- Gemcitabine [extracellular space] <-> Gemcitabine [periplasm]. Gemcitabine diffusion extracellular to periplasm, no gene assigned.
- Gemcitabine + H2O + H+ -> 2,2-Difluorodeoxyuridine + Ammonium in the periplasm. Cytidine Deaminase (Gemcitabine), periplasmatic, no gene assigned.
- 2,2-Difluorodeoxyuridine [extracellular space] <-> 2,2-Difluorodeoxyuridine [periplasm]. 2,2-Difluorodeoxyuridine diffusion extracellular to periplasm, no gene assigned.
- Deoxyguanosine [extracellular space] <-> Deoxyguanosine [periplasm]. Deoxyguanosine diffusion extracellular to periplasm, no gene assigned.
- Deoxyguanosine [periplasm] + H+ [periplasm] -> Deoxyguanosine [cytosol] + H+ [cytosol]. deoxyguanosine transport in via proton symport, periplasmatic, no gene assigned.
- 2,3-dihydroxicinnamic acid [extracellular space] <-> 2,3-dihydroxicinnamic acid [periplasm]. 2,3-dihydroxicinnamic acid diffusion extracellular to periplasm, no gene assigned.
- 2,3-dihydroxicinnamic acid [periplasm] + H+ [periplasm] <-> 2,3-dihydroxicinnamic acid [cytosol] + H+ [cytosol]. 2,3-dihydroxicinnamic acid transport in via proton symport reversible, periplasmatic, no gene assigned.
- 3-(2,3-Dihydroxyphenyl)propanoate [extracellular space] <-> 3-(2,3-Dihydroxyphenyl)propanoate [periplasm]. 3-(2,3-Dihydroxyphenyl)propanoate diffusion extracellular to periplasm, no gene assigned.
- 3-(2,3-Dihydroxyphenyl)propanoate [periplasm] + H+ [periplasm] <-> 3-(2,3-Dihydroxyphenyl)propanoate [cytosol] + H+ [cytosol]. 3-(2,3-Dihydroxyphenyl)propanoate transport in via proton symport reversible, periplasmatic, no gene assigned.
- Digoxin 16-Glucuronide [extracellular space] <-> Digoxin 16-Glucuronide [periplasm]. Digoxin 16-Glucuronide diffusion extracellular to periplasm, no gene assigned.
- Digoxin 16-Glucuronide [periplasm] + H+ [periplasm] -> Digoxin 16-Glucuronide [cytosol] + H+ [cytosol]. Glucuronate transport in via proton symport Digoxin 16-Glucuronide, periplasmatic, no gene assigned.
- Digoxin [cytosol] -> Digoxin [periplasm]. beta-glucuronidase reaction product export Digoxin, periplasmatic, no gene assigned.
- Digoxin [extracellular space] <-> Digoxin [periplasm]. Digoxin diffusion extracellular to periplasm, no gene assigned.
- Deoxyinosine [extracellular space] <-> Deoxyinosine [periplasm]. Deoxyinosine diffusion extracellular to periplasm, no gene assigned.
- Deoxyinosine [periplasm] + H+ [periplasm] -> Deoxyinosine [cytosol] + H+ [cytosol]. deoxyinosine transport in via proton symport, periplasmatic, no gene assigned.
- Deleobuvir Glucuronide [extracellular space] <-> Deleobuvir Glucuronide [periplasm]. Deleobuvir Glucuronide diffusion extracellular to periplasm, no gene assigned.
- Deleobuvir Glucuronide [periplasm] + H+ [periplasm] -> Deleobuvir Glucuronide [cytosol] + H+ [cytosol]. Glucuronate transport in via proton symport Deleobuvir Glucuronide, periplasmatic, no gene assigned.
- Deleobuvir [cytosol] -> Deleobuvir [periplasm]. beta-glucuronidase reaction product export Deleobuvir, periplasmatic, no gene assigned.
- Deleobuvir [extracellular space] <-> Deleobuvir [periplasm]. Deleobuvir diffusion extracellular to periplasm, no gene assigned.
- Dimethylamine [extracellular space] <-> Dimethylamine [periplasm]. Dimethylamine diffusion extracellular to periplasm, no gene assigned.
- Dimethylamine [periplasm] + H+ [periplasm] <-> Dimethylamine [cytosol] + H+ [cytosol]. Dimethylamine transport via proton symport, reversible, periplasmatic, no gene assigned.
- Dimethyl sulfoxide [extracellular space] <-> Dimethyl sulfoxide [periplasm]. Dimethyl sulfoxide diffusion extracellular to periplasm, no gene assigned.
- Dimethyl sulfide [extracellular space] <-> Dimethyl sulfide [periplasm]. Dimethyl sulfide diffusion extracellular to periplasm, no gene assigned.
- 5-O-Desmethyl Donepezil [cytosol] -> 5-O-Desmethyl Donepezil [periplasm]. beta-glucuronidase reaction product export 5-O-Desmethyl Donepezil, periplasmatic, no gene assigned.
- 5-O-Desmethyl Donepezil [extracellular space] <-> 5-O-Desmethyl Donepezil [periplasm]. 5-O-Desmethyl Donepezil diffusion extracellular to periplasm, no gene assigned.
- 6-O-Desmethyldonepezil [cytosol] -> 6-O-Desmethyldonepezil [periplasm]. beta-glucuronidase reaction product export 6-O-Desmethyldonepezil, periplasmatic, no gene assigned.
- 6-O-Desmethyldonepezil [extracellular space] <-> 6-O-Desmethyldonepezil [periplasm]. 6-O-Desmethyldonepezil diffusion extracellular to periplasm, no gene assigned.
- Donepezil Metabolite M11 [extracellular space] <-> Donepezil Metabolite M11 [periplasm]. Donepezil Metabolite M11 diffusion extracellular to periplasm, no gene assigned.
- Donepezil Metabolite M11 [periplasm] + H+ [periplasm] -> Donepezil Metabolite M11 [cytosol] + H+ [cytosol]. Glucuronate transport in via proton symport Donepezil Metabolite M11, periplasmatic, no gene assigned.
- Donepezil Metabolite M12 [extracellular space] <-> Donepezil Metabolite M12 [periplasm]. Donepezil Metabolite M12 diffusion extracellular to periplasm, no gene assigned.
- Donepezil Metabolite M12 [periplasm] + H+ [periplasm] -> Donepezil Metabolite M12 [cytosol] + H+ [cytosol]. Glucuronate transport in via proton symport Donepezil Metabolite M12, periplasmatic, no gene assigned.
- Donepezil Metabolite M13 [extracellular space] <-> Donepezil Metabolite M13 [periplasm]. Donepezil Metabolite M13 diffusion extracellular to periplasm, no gene assigned.
- Donepezil Metabolite M13 [periplasm] + H+ [periplasm] -> Donepezil Metabolite M13 [cytosol] + H+ [cytosol]. Glucuronate transport in via proton symport Donepezil Metabolite M13, periplasmatic, no gene assigned.
- Donepezil Metabolite M14 [extracellular space] <-> Donepezil Metabolite M14 [periplasm]. Donepezil Metabolite M14 diffusion extracellular to periplasm, no gene assigned.
- Donepezil Metabolite M14 [periplasm] + H+ [periplasm] -> Donepezil Metabolite M14 [cytosol] + H+ [cytosol]. Glucuronate transport in via proton symport Donepezil Metabolite M14, periplasmatic, no gene assigned.
- Donepezil Metabolite M9 [cytosol] -> Donepezil Metabolite M9 [periplasm]. beta-glucuronidase reaction product export Donepezil Metabolite M9, periplasmatic, no gene assigned.
- Donepezil Metabolite M9 [extracellular space] <-> Donepezil Metabolite M9 [periplasm]. Donepezil Metabolite M9 diffusion extracellular to periplasm, no gene assigned.
- Etravarine Dihydroxylated Glucuronide [extracellular space] <-> Etravarine Dihydroxylated Glucuronide [periplasm]. Etravarine Dihydroxylated Glucuronide diffusion extracellular to periplasm, no gene assigned.
- Etravarine Dihydroxylated Glucuronide [periplasm] + H+ [periplasm] -> Etravarine Dihydroxylated Glucuronide [cytosol] + H+ [cytosol]. Glucuronate transport in via proton symport Etravarine Dihydroxylated Glucuronide, periplasmatic, no gene assigned.
- Etravarine Dihydroxylated (M4, M5, M6) [cytosol] -> Etravarine Dihydroxylated (M4, M5, M6) [periplasm]. beta-glucuronidase reaction product export Etravarine Dihydroxylated (M4  M5  M6), periplasmatic, no gene assigned.
- Etravarine Dihydroxylated (M4, M5, M6) [extracellular space] <-> Etravarine Dihydroxylated (M4, M5, M6) [periplasm]. Etravarine Dihydroxylated (M4, M5, M6) diffusion extracellular to periplasm, no gene assigned.
- Dihydroxyvoriconazole Glucuronide [extracellular space] <-> Dihydroxyvoriconazole Glucuronide [periplasm]. Dihydroxyvoriconazole Glucuronide diffusion extracellular to periplasm, no gene assigned.
- Dihydroxyvoriconazole Glucuronide [periplasm] + H+ [periplasm] -> Dihydroxyvoriconazole Glucuronide [cytosol] + H+ [cytosol]. Glucuronate transport in via proton symport Dihydroxyvoriconazole Glucuronide, periplasmatic, no gene assigned.
- Dihydroxyvoriconazole [cytosol] -> Dihydroxyvoriconazole [periplasm]. beta-glucuronidase reaction product export Dihydroxyvoriconazole, periplasmatic, no gene assigned.
- Dihydroxyvoriconazole [extracellular space] <-> Dihydroxyvoriconazole [periplasm]. Dihydroxyvoriconazole diffusion extracellular to periplasm, no gene assigned.
- 2-deoxy-D-ribose [extracellular space] <-> 2-deoxy-D-ribose [periplasm]. 2-deoxy-D-ribose diffusion extracellular to periplasm, no gene assigned.
- ATP [cytosol] + 2-deoxy-D-ribose [periplasm] + H2O [cytosol] -> ADP [cytosol] + 2-deoxy-D-ribose [cytosol] + H+ [cytosol] + phosphate [cytosol]. Deoxyribose transport via ABC system, periplasmatic, no gene assigned.
- Deoxyuridine [extracellular space] <-> Deoxyuridine [periplasm]. Deoxyuridine diffusion extracellular to periplasm, no gene assigned.
- Deoxyuridine [periplasm] + H+ [periplasm] -> Deoxyuridine [cytosol] + H+ [cytosol]. deoxyuridine transport in via proton symport, periplasmatic, no gene assigned.
- Dextrorphan O-Glucuronide [extracellular space] <-> Dextrorphan O-Glucuronide [periplasm]. Dextrorphan O-Glucuronide diffusion extracellular to periplasm, no gene assigned.
- Dextrorphan O-Glucuronide [periplasm] + H+ [periplasm] -> Dextrorphan O-Glucuronide [cytosol] + H+ [cytosol]. Glucuronate transport in via proton symport Dextrorphan O-Glucuronide, periplasmatic, no gene assigned.
- Dextrorphan [cytosol] -> Dextrorphan [periplasm]. beta-glucuronidase reaction product export Dextrorphan, periplasmatic, no gene assigned.
- Dextrorphan [extracellular space] <-> Dextrorphan [periplasm]. Dextrorphan diffusion extracellular to periplasm, no gene assigned.
- Efavirenz Glucuronide [extracellular space] <-> Efavirenz Glucuronide [periplasm]. Efavirenz Glucuronide diffusion extracellular to periplasm, no gene assigned.
- Efavirenz Glucuronide [periplasm] + H+ [periplasm] -> Efavirenz Glucuronide [cytosol] + H+ [cytosol]. Glucuronate transport in via proton symport Efavirenz Glucuronide, periplasmatic, no gene assigned.
- Efavirenz [cytosol] -> Efavirenz [periplasm]. beta-glucuronidase reaction product export Efavirenz, periplasmatic, no gene assigned.
- Efavirenz [extracellular space] <-> Efavirenz [periplasm]. Efavirenz diffusion extracellular to periplasm, no gene assigned.
- Eltrombopag Glucuronide (M2) [extracellular space] <-> Eltrombopag Glucuronide (M2) [periplasm]. Eltrombopag Glucuronide (M2) diffusion extracellular to periplasm, no gene assigned.
- Eltrombopag Glucuronide (M2) [periplasm] + H+ [periplasm] -> Eltrombopag Glucuronide (M2) [cytosol] + H+ [cytosol]. Glucuronate transport in via proton symport Eltrombopag Glucuronide (M2), periplasmatic, no gene assigned.
- Eltrombopag M3 (Glucuronide Conjugate) [extracellular space] <-> Eltrombopag M3 (Glucuronide Conjugate) [periplasm]. Eltrombopag M3 (Glucuronide Conjugate) diffusion extracellular to periplasm, no gene assigned.
- Eltrombopag M3 (Glucuronide Conjugate) [periplasm] + H+ [periplasm] -> Eltrombopag M3 (Glucuronide Conjugate) [cytosol] + H+ [cytosol]. Glucuronate transport in via proton symport Eltrombopag M3 (Glucuronide Conjugate), periplasmatic, no gene assigned.
- Eltrombopag M4 (Glucuronide Conjugate) [extracellular space] <-> Eltrombopag M4 (Glucuronide Conjugate) [periplasm]. Eltrombopag M4 (Glucuronide Conjugate) diffusion extracellular to periplasm, no gene assigned.
- Eltrombopag M4 (Glucuronide Conjugate) [periplasm] + H+ [periplasm] -> Eltrombopag M4 (Glucuronide Conjugate) [cytosol] + H+ [cytosol]. Glucuronate transport in via proton symport Eltrombopag M4 (Glucuronide Conjugate), periplasmatic, no gene assigned.
- Eltrombopag [cytosol] -> Eltrombopag [periplasm]. beta-glucuronidase reaction product export Eltrombopag, periplasmatic, no gene assigned.
- Eltrombopag [extracellular space] <-> Eltrombopag [periplasm]. Eltrombopag diffusion extracellular to periplasm, no gene assigned.
- 17beta-estradiol 3-glucosiduronic acid [extracellular space] <-> 17beta-estradiol 3-glucosiduronic acid [periplasm]. 17beta-estradiol 3-glucosiduronic acid diffusion extracellular to periplasm, no gene assigned.
- 17beta-estradiol 3-glucosiduronic acid [periplasm] + H+ [periplasm] -> 17beta-estradiol 3-glucosiduronic acid [cytosol] + H+ [cytosol]. Glucuronate transport in via proton symport estradiol-17-glucuronide, periplasmatic, no gene assigned.
- Estradiol c [cytosol] -> Estradiol c [periplasm]. beta-glucuronidase reaction product export estradiol, periplasmatic, no gene assigned.
- Estradiol c [extracellular space] <-> Estradiol c [periplasm]. estradiol diffusion extracellular to periplasm, no gene assigned.
- 16-Glucuronide-estriol [extracellular space] <-> 16-Glucuronide-estriol [periplasm]. 16-Glucuronide-estriol diffusion extracellular to periplasm, no gene assigned.
- 16-Glucuronide-estriol [periplasm] + H+ [periplasm] -> 16-Glucuronide-estriol [cytosol] + H+ [cytosol]. Glucuronate transport in via proton symport estriol-16-glucuronide, periplasmatic, no gene assigned.
- Estriol c [cytosol] -> Estriol c [periplasm]. beta-glucuronidase reaction product export estriol, periplasmatic, no gene assigned.
- Estriol c [extracellular space] <-> Estriol c [periplasm]. estriol diffusion extracellular to periplasm, no gene assigned.
- estrone 3-glucosiduronic acid [extracellular space] <-> estrone 3-glucosiduronic acid [periplasm]. estrone 3-glucosiduronic acid diffusion extracellular to periplasm, no gene assigned.
- estrone 3-glucosiduronic acid [periplasm] + H+ [periplasm] -> estrone 3-glucosiduronic acid [cytosol] + H+ [cytosol]. Glucuronate transport in via proton symport Estrone-3-glucuronide, periplasmatic, no gene assigned.
- Estrone cytosol [extracellular space] <-> Estrone cytosol [periplasm]. estrone diffusion extracellular to periplasm, no gene assigned.
- Estrone cytosol [cytosol] -> Estrone cytosol [periplasm]. beta-glucuronidase reaction product export estrone, periplasmatic, no gene assigned.
- Ethanolamine [extracellular space] <-> Ethanolamine [periplasm]. etha[c] diffusion extracellular to periplasm, no gene assigned.
- Ethanolamine [periplasm] + H+ [periplasm] -> Ethanolamine [cytosol] + H+ [cytosol]. Ethanolamine transport in via proton symport, periplasmatic, no gene assigned.
- ethanesulfonate [extracellular space] <-> ethanesulfonate [periplasm]. ethanesulfonate diffusion extracellular to periplasm, no gene assigned.
- ATP [cytosol] + ethanesulfonate [periplasm] + H2O [cytosol] -> ADP [cytosol] + ethanesulfonate [cytosol] + H+ [cytosol] + phosphate [cytosol]. ethanesulfonate transport via ABC system, periplasmatic, no gene assigned.
- Ethanol [extracellular space] <-> Ethanol [periplasm]. ethanol diffusion extracellular to periplasm, no gene assigned.
- Ethanol [periplasm] + H+ [periplasm] <-> Ethanol [cytosol] + H+ [cytosol]. ethanol reversible transport via proton symport, periplasmatic, no gene assigned.
- Ezetimibe Glucuronide [extracellular space] <-> Ezetimibe Glucuronide [periplasm]. Ezetimibe Glucuronide diffusion extracellular to periplasm, no gene assigned.
- Ezetimibe Glucuronide [periplasm] + H+ [periplasm] -> Ezetimibe Glucuronide [cytosol] + H+ [cytosol]. Glucuronate transport in via proton symport Ezetimibe Glucuronide, periplasmatic, no gene assigned.
- Ezetimibe [cytosol] -> Ezetimibe [periplasm]. beta-glucuronidase reaction product export Ezetimibe, periplasmatic, no gene assigned.
- Ezetimibe [extracellular space] <-> Ezetimibe [periplasm]. Ezetimibe diffusion extracellular to periplasm, no gene assigned.
- formaldehyde [extracellular space] <-> formaldehyde [periplasm]. formaldehyde diffusion extracellular to periplasm, no gene assigned.
- formaldehyde [periplasm] <-> formaldehyde [cytosol]. Free Diffusion, periplasmatic, no gene assigned.
- 5-Fluorocytosine [extracellular space] <-> 5-Fluorocytosine [periplasm]. 5-Fluorocytosine diffusion extracellular to periplasm, no gene assigned.
- 5-Fluorocytosine [periplasm] <-> 5-Fluorocytosine [cytosol]. 5-fluorocytosine transport via Faciliated Diffusion, periplasmatic, no gene assigned.
- Fe2+ [extracellular space] <-> Fe2+ [periplasm]. Fe2+ diffusion extracellular to periplasm, no gene assigned.
- ATP [cytosol] + Fe2+ [periplasm] + H2O [cytosol] -> ADP [cytosol] + Fe2+ [cytosol] + H+ [cytosol] + phosphate [cytosol]. iron (II) transport via ABC system, periplasmatic, no gene assigned.
- Fe3+ [extracellular space] <-> Fe3+ [periplasm]. Fe3+ diffusion extracellular to periplasm, no gene assigned.
- ATP [cytosol] + Fe3+ [periplasm] + H2O [cytosol] -> ADP [cytosol] + Fe3+ [cytosol] + H+ [cytosol] + phosphate [cytosol]. iron (III) transport via ABC system, periplasmatic (EC 3.6.3.30), no gene assigned.
- Fe3+ [periplasm] -> Fe3+ [cytosol]. iron III transport, periplasmatic, no gene assigned.
- Ferrichrome [extracellular space] <-> Ferrichrome [periplasm]. Ferrichrome diffusion extracellular to periplasm, no gene assigned.
- ATP [cytosol] + Ferrichrome [periplasm] + H2O [cytosol] -> ADP [cytosol] + Ferrichrome [cytosol] + H+ [cytosol] + phosphate [cytosol]. Ferrichrome transport via ABC module, periplasmatic (EC 3.6.3.34), no gene assigned.
- Folate [cytosol] -> Folate [periplasm]. Folate secretion, periplasmatic, no gene assigned.
- Folate [extracellular space] <-> Folate [periplasm]. Folate diffusion extracellular to periplasm, no gene assigned.
- Formate [extracellular space] <-> Formate [periplasm]. Formate diffusion extracellular to periplasm, no gene assigned.
- Formate [periplasm] + H+ [periplasm] <-> Formate [cytosol] + H+ [cytosol]. formate transport in via proton symport, periplasmatic, no gene assigned.
- D-Fructuronate [extracellular space] <-> D-Fructuronate [periplasm]. D-Fructuronate diffusion extracellular to periplasm, no gene assigned.
- D-Fructuronate [periplasm] + H+ [periplasm] <-> D-Fructuronate [cytosol] + H+ [cytosol]. D-fructuronate transport via proton symport, reversible, periplasmatic, no gene assigned.
- D-Fructose [extracellular space] <-> D-Fructose [periplasm]. D-Fructose diffusion extracellular to periplasm, no gene assigned.
- D-Fructose [periplasm] + Phosphoenolpyruvate [cytosol] -> D-Fructose 1-phosphate [cytosol] + Pyruvate [cytosol]. D-fructose transport via PEP:Pyr PTS, periplasmatic, no gene assigned.
- L-Fucose 1-phosphate [extracellular space] <-> L-Fucose 1-phosphate [periplasm]. L-Fucose 1-phosphate diffusion extracellular to periplasm, no gene assigned.
- L-Fucose 1-phosphate [periplasm] + 2 phosphate [cytosol] <-> L-Fucose 1-phosphate [cytosol] + 2 phosphate [periplasm]. Fucose 1-phosphate transport via phosphate antiport, periplasmatic, no gene assigned.
- Fumarate [extracellular space] <-> Fumarate [periplasm]. Fumarate diffusion extracellular to periplasm, no gene assigned.
- Fumarate [periplasm] + 2 H+ [periplasm] -> Fumarate [cytosol] + 2 H+ [cytosol]. Fumarate transport via proton symport (2 H), periplasmatic, no gene assigned.
- Fumarate [cytosol] <-> Fumarate [periplasm]. Fumarate transport via diffusion, periplasmatic, no gene assigned.
- Fumarate [periplasm] + H+ [periplasm] -> Fumarate [cytosol] + H+ [cytosol]. fumarate irreversible transport via symport, periplasmatic, no gene assigned.
- fluvstatin-glucuronide [extracellular space] <-> fluvstatin-glucuronide [periplasm]. fluvstatin-glucuronide diffusion extracellular to periplasm, no gene assigned.
- fluvstatin-glucuronide [periplasm] + H+ [periplasm] -> fluvstatin-glucuronide [cytosol] + H+ [cytosol]. Glucuronate transport in via proton symport fluvstatin-glucuronide, periplasmatic, no gene assigned.
- des-isopropyl-dihydro-fluvastatin-tetranor-glucuronide [extracellular space] <-> des-isopropyl-dihydro-fluvastatin-tetranor-glucuronide [periplasm]. des-isopropyl-dihydro-fluvastatin-tetranor-glucuronide diffusion extracellular to periplasm, no gene assigned.
- des-isopropyl-dihydro-fluvastatin-tetranor-glucuronide [periplasm] + H+ [periplasm] -> des-isopropyl-dihydro-fluvastatin-tetranor-glucuronide [cytosol] + H+ [cytosol]. Glucuronate transport in via proton symport des-isopropyl-dihydro-fluvastatin-tetranor-glucuronide, periplasmatic, no gene assigned.
- des-isopropyl-dihydro-fluvastatin-tetranor [cytosol] -> des-isopropyl-dihydro-fluvastatin-tetranor [periplasm]. beta-glucuronidase reaction product export des-isopropyl-dihydro-fluvastatin-tetranor, periplasmatic, no gene assigned.
- des-isopropyl-dihydro-fluvastatin-tetranor [extracellular space] <-> des-isopropyl-dihydro-fluvastatin-tetranor [periplasm]. des-isopropyl-dihydro-fluvastatin-tetranor diffusion extracellular to periplasm, no gene assigned.
- fluvastatin [cytosol] -> fluvastatin [periplasm]. beta-glucuronidase reaction product export fluvastatin, periplasmatic, no gene assigned.
- fluvastatin [extracellular space] <-> fluvastatin [periplasm]. fluvastatin diffusion extracellular to periplasm, no gene assigned.
- D-Glucose 6-phosphate [extracellular space] <-> D-Glucose 6-phosphate [periplasm]. D-Glucose 6-phosphate diffusion extracellular to periplasm, no gene assigned.
- D-Glucose 6-phosphate [periplasm] + 2 phosphate [cytosol] -> D-Glucose 6-phosphate [cytosol] + 2 phosphate [periplasm]. Glucose-6-phosphate transport via phosphate antiport, periplasmatic, no gene assigned.
- D-Galactonate [extracellular space] <-> D-Galactonate [periplasm]. D-Galactonate diffusion extracellular to periplasm, no gene assigned.
- D-Galactonate [periplasm] + H+ [periplasm] <-> D-Galactonate [cytosol] + H+ [cytosol]. D-galactonate transport via proton symport, reversible, periplasmatic, no gene assigned.
- D-Galactarate [extracellular space] <-> D-Galactarate [periplasm]. D-Galactarate diffusion extracellular to periplasm, no gene assigned.
- D-Galactarate [periplasm] + H+ [periplasm] <-> D-Galactarate [cytosol] + H+ [cytosol]. galactarate transport in via proton symport, periplasmatic, no gene assigned.
- galactitol [extracellular space] <-> galactitol [periplasm]. galactitol diffusion extracellular to periplasm, no gene assigned.
- galactitol [periplasm] + Phosphoenolpyruvate [cytosol] -> Galactitol 1-phosphate [cytosol] + Pyruvate [cytosol]. Galactitol transport via PEP:Pyr PTS, periplasmatic, no gene assigned.
- D-Galacturonate [cytosol] + H+ [cytosol] <-> D-Galacturonate [periplasm] + H+ [periplasm]. galacturonate transport in via proton symport, periplasmatic, no gene assigned.
- D-Galacturonate [extracellular space] <-> D-Galacturonate [periplasm]. D-Galacturonate diffusion extracellular to periplasm, no gene assigned.
- D-Galactose [extracellular space] <-> D-Galactose [periplasm]. D-Galactose diffusion extracellular to periplasm, no gene assigned.
- ATP [cytosol] + D-Galactose [periplasm] + H2O [cytosol] -> ADP [cytosol] + D-Galactose [cytosol] + H+ [cytosol] + phosphate [cytosol]. D-galactose transport via ABC system, periplasmatic (EC 3.6.3.17), no gene assigned.
- D-Galactose [periplasm] <-> D-Galactose [cytosol]. Galactose Transport (Uniport), periplasmatic, no gene assigned.
- D-Galactose [periplasm] + 2 H+ [periplasm] -> D-Galactose [cytosol] + 2 H+ [cytosol]. D-Galactose Transport via Proton Symport, periplasmatic, no gene assigned.
- D-Glucosamine [extracellular space] <-> D-Glucosamine [periplasm]. D-Glucosamine diffusion extracellular to periplasm, no gene assigned.
- D-Glucosamine [periplasm] + Phosphoenolpyruvate [cytosol] -> D-Glucosamine 6-phosphate [cytosol] + Pyruvate [cytosol]. D-glucosamine transport via PEP:Pyr PTS, periplasmatic, no gene assigned.
- gamma-butyrobetaine [cytosol] -> gamma-butyrobetaine [periplasm]. gamma-butyrobetaine transport, periplasmatic, no gene assigned.
- glucuronide-conjugate of 3-methoxy-acetaminophen [extracellular space] <-> glucuronide-conjugate of 3-methoxy-acetaminophen [periplasm]. glucuronide-conjugate of 3-methoxy-acetaminophen diffusion extracellular to periplasm, no gene assigned.
- glucuronide-conjugate of 3-methoxy-acetaminophen [periplasm] + H+ [periplasm] -> glucuronide-conjugate of 3-methoxy-acetaminophen [cytosol] + H+ [cytosol]. Glucuronate transport in via proton symport glucuronide-conjugate of 3-methoxy-acetaminophen, periplasmatic, no gene assigned.
- D-gluconate [extracellular space] <-> D-gluconate [periplasm]. D-gluconate diffusion extracellular to periplasm, no gene assigned.
- D-gluconate [periplasm] + H+ [periplasm] <-> D-gluconate [cytosol] + H+ [cytosol]. D-gluconate transport via proton symport, reversible, periplasmatic, no gene assigned.
- D-glucarate(2-) [extracellular space] <-> D-glucarate(2-) [periplasm]. D-glucarate(2-) diffusion extracellular to periplasm, no gene assigned.
- D-glucarate(2-) [periplasm] + H+ [periplasm] <-> D-glucarate(2-) [cytosol] + H+ [cytosol]. glucarate transport in via proton symport, periplasmatic, no gene assigned.
- D-glucuronate [extracellular space] <-> D-glucuronate [periplasm]. D-glucuronate diffusion extracellular to periplasm, no gene assigned.
- D-glucuronate [periplasm] + H+ [periplasm] <-> D-glucuronate [cytosol] + H+ [cytosol]. glucuronate transport in via proton symport, periplasmatic, no gene assigned.
- D-glucose [extracellular space] <-> D-glucose [periplasm]. D-glucose diffusion extracellular to periplasm, no gene assigned.
- ATP [cytosol] + D-glucose [periplasm] + H2O [cytosol] -> ADP [cytosol] + D-glucose [cytosol] + H+ [cytosol] + phosphate [cytosol]. D-glucose transport via ABC system, periplasmatic (EC 3.6.3.17), no gene assigned.
- D-glucose [periplasm] + Phosphoenolpyruvate [cytosol] -> D-Glucose 6-phosphate [cytosol] + Pyruvate [cytosol]. D-glucose transport via PEP:Pyr PTS, periplasmatic, no gene assigned.
- L-glutamine [extracellular space] <-> L-glutamine [periplasm]. L-glutamine diffusion extracellular to periplasm, no gene assigned.
- ATP [cytosol] + L-glutamine [periplasm] + H2O [cytosol] -> ADP [cytosol] + L-glutamine [cytosol] + H+ [cytosol] + phosphate [cytosol]. L-glutamine transport via ABC system, periplasmatic (EC 3.6.3.21), no gene assigned.
- L-glutamine [periplasm] + H+ [periplasm] <-> L-glutamine [cytosol] + H+ [cytosol]. L-glutamine reversible transport via proton symport, periplasmatic, no gene assigned.
- Galantamine Glucuronide [extracellular space] <-> Galantamine Glucuronide [periplasm]. Galantamine Glucuronide diffusion extracellular to periplasm, no gene assigned.
- Galantamine Glucuronide [periplasm] + H+ [periplasm] -> Galantamine Glucuronide [cytosol] + H+ [cytosol]. Glucuronate transport in via proton symport Galantamine Glucuronide, periplasmatic, no gene assigned.
- Galantamine [cytosol] -> Galantamine [periplasm]. beta-glucuronidase reaction product export Galantamine, periplasmatic, no gene assigned.
- Galantamine [extracellular space] <-> Galantamine [periplasm]. Galantamine diffusion extracellular to periplasm, no gene assigned.
- L-glutamate [extracellular space] <-> L-glutamate [periplasm]. L-glutamate diffusion extracellular to periplasm, no gene assigned.
- ATP [cytosol] + L-glutamate [periplasm] + H2O [cytosol] -> ADP [cytosol] + L-glutamate [cytosol] + H+ [cytosol] + phosphate [cytosol]. L-glutamate transport via ABC system, periplasmatic (EC 3.6.3.21), no gene assigned.
- L-glutamate [periplasm] + H+ [periplasm] -> L-glutamate [cytosol] + H+ [cytosol]. L-glutamate transport in via proton symport, periplasmatic, no gene assigned.
- L-glutamate [periplasm] + Sodium [periplasm] -> L-glutamate [cytosol] + Sodium [cytosol]. Major Facilitator (Mfs) Tcdb:2.A.18.6.3, periplasmatic, no gene assigned.
- Glycyl-L-asparagine [extracellular space] <-> Glycyl-L-asparagine [periplasm]. Glycyl-L-asparagine diffusion extracellular to periplasm, no gene assigned.
- ATP [cytosol] + Glycyl-L-asparagine [periplasm] + H2O [cytosol] -> ADP [cytosol] + Glycyl-L-asparagine [cytosol] + H+ [cytosol] + phosphate [cytosol]. Glycyl-L-asparagine transport via ABC system, periplasmatic, no gene assigned.